One subsystem of EMBL GEMs Streptomyces gilvigriseus MUSC 26, a genome-scale metabolic model of Streptomyces gilvigriseus MUSC 26: 22 reactions and 14 genes.
The model file names no subsystems; reactions are grouped by the subsystem or pathway that their identifiers have in BiGG, VMH, KEGG or MetaCyc, so a group may be only a fragment of its pathway.

reaction | equation | compartment | EC | gene rule | PMID
Glycosyl transferase | Enterochelin + UDPglucose => H+ + UDP + Enterobactin monoglycosylated | cytosol | - | - | -
Glycosyl transferase | UDPglucose + Enterobactin monoglycosylated => H+ + UDP + Salmochelin-S4 | cytosol | - | - | -
FMNH2-dependent monooxygenase (methanesulfonate) | Reduced FMN + Methanesulfonate + O2 => Formaldehyde + FMN + H+ + H2O + Sulfite | cytosol | 1.14.14.5 | WP_071655554.1 | -
Enterochelin transport (secretion periplasm) | Enterochelin [periplasm] + H+ [periplasm] => H+ [cytosol] + Enterochelin [extracellular space] | several | - | WP_071657153.1 | -
Ferroxidase | 4 Fe2+ + 4 H+ + O2 => 4 Fe3+ + 2 H2O | periplasm | 1.16.3.1 | WP_071655755.1 or WP_071658295.1 | -
Magnesium (Mg+2) ABC transporter (ubtake, periplasm) | ATP [cytosol] + H2O [cytosol] + Magnesium [periplasm] => ADP [cytosol] + H+ [cytosol] + Magnesium [cytosol] + Phosphate [cytosol] | several | 3.6.3.2 | WP_071658142.1 or WP_079170411.1 | -
Sodium proton antiporter (H:NA is 2) (periplasm) | Sodium [cytosol] + 2 H+ [periplasm] => 2 H+ [cytosol] + Sodium [periplasm] | several | - | WP_079170163.1 | -
Sodium transport out via proton antiport (cytoplasm to periplasm) | Sodium [cytosol] + H+ [periplasm] => H+ [cytosol] + Sodium [periplasm] | several | - | WP_071657354.1 or WP_071658772.1 or WP_079170531.1 | -
Ammonia reversible transport (periplasm) | Ammonium [periplasm] <=> Ammonium [cytosol] | several | - | none (spontaneous) | -
O2 transport via diffusion (periplasm) | O2 [periplasm] <=> O2 [cytosol] | several | - | none (spontaneous) | -
Phosphate reversible transport via symport (periplasm) | H+ [periplasm] + Phosphate [periplasm] <=> H+ [cytosol] + Phosphate [cytosol] | several | - | WP_071657141.1 | -
Salmochelin S4 transport secretion periplasm | H+ [periplasm] + Salmochelin-S4 [periplasm] => H+ [cytosol] + Salmochelin-S4 [extracellular space] | several | - | - | -
Cobalt (Co+2) transport out via proton antiport (periplasm) | Co2+ [cytosol] + H+ [periplasm] => H+ [cytosol] + Co2+ [periplasm] | several | - | WP_071658219.1 | -
Cobalt transport in via permease (no H+) | Co2+ [periplasm] => Co2+ [cytosol] | several | - | - | -
Potassium transport in via proton symport (periplasm) | H+ [periplasm] + Potassium [periplasm] => H+ [cytosol] + Potassium [cytosol] | several | - | WP_071655922.1 or WP_079170100.1 | -
Potassium transport out via proton antiport (periplasm) | Potassium [cytosol] + H+ [periplasm] => H+ [cytosol] + Potassium [periplasm] | several | - | WP_071658772.1 or WP_079170100.1 or WP_079170531.1 | -
Manganese (Mn+2) transport out via proton antiport (periplasm) | Mn2+ [cytosol] + H+ [periplasm] => H+ [cytosol] + Mn2+ [periplasm] | several | - | WP_071658219.1 | -
Manganese transport in via permease (no H+) | Mn2+ [periplasm] => Mn2+ [cytosol] | several | - | - | -
Nickle (Ni+2) transport out via proton antiport (periplasm) | Nickel [cytosol] + H+ [periplasm] => H+ [cytosol] + Nickel [periplasm] | several | - | WP_071658219.1 | -
Nickel transport via ABC system (uptake, periplasm) | ATP [cytosol] + H2O [cytosol] + Nickel [periplasm] => ADP [cytosol] + H+ [cytosol] + Nickel [cytosol] + Phosphate [cytosol] | several | 3.6.3.24 | WP_071658142.1 | -
Zinc (Zn+2) transport out via proton antiport (periplasm) | Zinc [cytosol] + H+ [periplasm] => H+ [cytosol] + Zinc [periplasm] | several | - | WP_071658219.1 | -
Zinc transport in via permease (no H+) | Zinc [periplasm] => Zinc [cytosol] | several | - | - | -

Subsystem: Inorganic Ion Transport and Metabolism